# Cardiolipin Biosynthesis CL(i-12:0/18:2(9Z,11Z)/a-25:0/i-14:0) (SMP0049220, PW050128)

Organism: Homo sapiens
Category: Disease

## Summary
Cardiolipin (CL) is an important component of the inner mitochondrial membrane where it constitutes about 20% of the total lipid composition. It is essential for the optimal function of numerous enzymes that are involved in mitochondrial energy metabolism. (Wikipedia) Cardiolipin biosynthesis occurs mainly in the mitochondria, but there also exists an alternative synthesis route for CDP-diacylglycerol that takes place in the endoplasmic reticulum. This second route may supplement this pathway. All membrane-localized enzymes are coloured dark green in the image. First, dihydroxyacetone phosphate (or glycerone phosphate) from glycolysis is used by the cytosolic enzyme glycerol-3-phosphate dehydrogenase [NAD(+)] to synthesize sn-glycerol 3-phosphate. Second, the mitochondrial outer membrane enzyme glycerol-3-phosphate acyltransferase esterifies an acyl-group to the sn-1 position of sn-glycerol 3-phosphate to form 1-acyl-sn-glycerol 3-phosphate (lysophosphatidic acid or LPA). Third, the enzyme 1-acyl-sn-glycerol-3-phosphate acyltransferase converts LPA into phosphatidic acid (PA or 1,2-diacyl-sn-glycerol 3-phosphate) by esterifying an acyl-group to the sn-2 position of the glycerol backbone. PA is then transferred to the inner mitochondrial membrane to continue cardiolipin synthesis. Fourth, magnesium-dependent phosphatidate cytidylyltransferase catalyzes the conversion of PA into CDP-diacylglycerol. Fifth, CDP-diacylglycerol--glycerol-3-phosphate 3-phosphatidyltransferase synthesizes phosphatidylglycerophosphate (PGP). Sixth, phosphatidylglycerophosphatase and protein-tyrosine phosphatase dephosphorylates PGP to form phosphatidylglycerol (PG). Last, cardiolipin synthase catalyzes the synthesis of cardiolipin by transferring a phosphatidyl group from a second CDP-diacylglycerol to PG. It requires a divalent metal cation cofactor. Newly synthesized cardiolipins undergo remodeling, a process carried out by the enzyme tafazzin. A mutated tafazzin gene disrupts this post-synthetic remodeling and causes Barth syndrome (BTHS), an X-linked human disease (PMID: 16973164). BTHS patients seem to lack acyl specificity and consequently, many potential cardiolipin species can exist (PMID: 16226238).

## Proteins
Phosphatidate cytidylyltransferase 2 (CDS2, O95674); Cardiolipin synthase (CRLS1, Q9UJA2); CDP-diacylglycerol--glycerol-3-phosphate 3-phosphatidyltransferase, mitochondrial (PGS1, Q32NB8); Glycerol-3-phosphate acyltransferase 1, mitochondrial (GPAM, Q9HCL2); Glycerol-3-phosphate dehydrogenase [NAD(+)], cytoplasmic (GPD1, P21695); Phosphatidylglycerophosphatase and protein-tyrosine phosphatase 1 (PTPMT1, Q8WUK0); 1-acyl-sn-glycerol-3-phosphate acyltransferase epsilon (AGPAT5, Q9NUQ2)

## Metabolites
(9Z,11Z)-Octadecadienoyl-CoA; CDP-DG(a-25:0/i-14:0); CDP-DG(i-12:0/18:2(9Z,11Z)); CL(i-12:0/18:2(9Z,11Z)/a-25:0/i-14:0); Coenzyme A; Cytidine monophosphate; Cytidine triphosphate; Dihydroxyacetone phosphate; Glycerol 3-phosphate; Hydrogen Ion; Isododecanoyl-CoA; LPA(i-12:0/0:0); NAD; NADH; PA(i-12:0/18:2(9Z,11Z)); PG(i-12:0/18:2(9Z,11Z)); PGP(i-12:0/18:2(9Z,11Z)); Phosphate; Pyrophosphate; Water

## Reactions
1. NADH + Dihydroxyacetone phosphate + Hydrogen Ion => NAD + Glycerol 3-phosphate; catalysed by Glycerol-3-phosphate dehydrogenase [NAD(+)], cytoplasmic (GPD1)
2. Isododecanoyl-CoA + Glycerol 3-phosphate => Coenzyme A + LPA(i-12:0/0:0); catalysed by Glycerol-3-phosphate acyltransferase 1, mitochondrial (GPAM)
3. LPA(i-12:0/0:0) + (9Z,11Z)-Octadecadienoyl-CoA => Coenzyme A + PA(i-12:0/18:2(9Z,11Z)); catalysed by 1-acyl-sn-glycerol-3-phosphate acyltransferase epsilon (AGPAT5)
4. Cytidine triphosphate + PA(i-12:0/18:2(9Z,11Z)) => CDP-DG(i-12:0/18:2(9Z,11Z)) + Pyrophosphate; catalysed by Phosphatidate cytidylyltransferase 2 (CDS2); EC 2.7.7.41
5. CDP-DG(i-12:0/18:2(9Z,11Z)) + Glycerol 3-phosphate => Cytidine monophosphate + PGP(i-12:0/18:2(9Z,11Z)); catalysed by CDP-diacylglycerol--glycerol-3-phosphate 3-phosphatidyltransferase, mitochondrial (PGS1); EC 2.7.8.5
6. PGP(i-12:0/18:2(9Z,11Z)) + Water => PG(i-12:0/18:2(9Z,11Z)) + Phosphate; catalysed by Phosphatidylglycerophosphatase and protein-tyrosine phosphatase 1 (PTPMT1)
7. CDP-DG(a-25:0/i-14:0) + PG(i-12:0/18:2(9Z,11Z)) => Cytidine monophosphate + CL(i-12:0/18:2(9Z,11Z)/a-25:0/i-14:0); catalysed by Cardiolipin synthase (CRLS1)

## Linked pathways
Glycolysis via Dihydroxyacetone phosphate

## References
PMID 16678169, PMID 21173190, PMID 22409430, PMID 18238778, PMID 16460752, PMID 24549054, PMID 7772607, PMID 14702039, PMID 17974005